One subsystem of SRR9220353.asm1 (Gibbons-Lab/2021_microbiome_course_data), a genome-scale metabolic model of an organism or community that the file does not name: 24 reactions and 31 genes.
The model file names no subsystems; reactions are grouped by the subsystem or pathway that their identifiers have in BiGG, VMH, KEGG or MetaCyc, so a group may be only a fragment of its pathway.

1. 3-hydroxyisobutyryl-CoA hydrolase, EC 3.1.2.4
   (S)-3-Hydroxyisobutyryl-CoA + H2O -> 3-Hydroxy-2-methylpropanoate + CoA + H+  (cytosol)
   Genes: k141_145_45

2. 3-hydroxyisobutyrate dehydrogenase, EC 1.1.1.35
   3-Hydroxy-2-methylpropanoate + NAD+ -> H+ + (S)-Methylmalonate semialdehyde + NADH  (cytosol)
   Genes: k141_51_141

3. L 3 aminoisobutyrate transaminase
   L-Alanine + (S)-Methylmalonate semialdehyde <-> L-3-Amino-isobutanoate + Pyruvate  (cytosol)
   Genes: k141_111_831

4. 2-aceto-2-hydroxybutanoate synthase, EC 2.2.1.6
   2-Oxobutanoate + H+ + Pyruvate -> (S)-2-Aceto-2-hydroxybutanoate + CO2  (cytosol)
   Genes: k141_178_4 or k141_23_34 or k141_23_35 or k141_66_131 or (k141_111_735 and k141_23_34) or (k141_178_4 and k141_178_5) or (k141_178_4 and k141_23_34) or (k141_23_34 and k141_23_35) or (k141_23_34 and k141_66_131) or (k141_42_165 and k141_42_166)

5. Ketol-acid reductoisomerase (2-Acetolactate), EC 1.1.1.86
   (S)-2-Aceto-2-hydroxybutanoate + H+ + NADPH <-> (R)-2,3-Dihydroxy-3-methylpentanoate + NADP+  (cytosol)
   Genes: k141_178_10

6. Dihydroxy-acid dehydratase (2,3-dihydroxy-3-methylpentanoate), EC 4.2.1.9
   (R)-2,3-Dihydroxy-3-methylpentanoate -> (S)-3-Methyl-2-oxopentanoate + H2O  (cytosol)
   Genes: k141_153_346 or k141_178_7

7. Isoleucine transaminase, EC 2.6.1.42
   2-Oxoglutarate + L-Isoleucine <-> (S)-3-Methyl-2-oxopentanoate + L-Glutamate  (cytosol)
   Genes: k141_111_475 or k141_178_6

8. Leucine transaminase, EC 2.6.1.42, 2.6.1.6, 2.6.1.67
   2-Oxoglutarate + L-Leucine <-> 4-Methyl-2-oxopentanoate + L-Glutamate  (cytosol)
   Genes: k141_111_475 or k141_178_6

9. Leucine transaminase (irreversible), EC 2.6.1.42, 2.6.1.6, 2.6.1.67
   4-Methyl-2-oxopentanoate + L-Glutamate -> 2-Oxoglutarate + L-Leucine  (cytosol)
   Genes: k141_126_35 or k141_178_6

10. Valine transaminase, EC 2.6.1.42, 2.6.1.6
   2-Oxoglutarate + L-Valine <-> 3-Methyl-2-oxobutanoate + L-Glutamate  (cytosol)
   Genes: k141_111_475 or k141_178_6

11. 2-isopropylmalate synthase, EC 2.3.3.13
   3-Methyl-2-oxobutanoate + Acetyl-CoA + H2O -> 3-Carboxy-3-hydroxy-4-methylpentanoate + CoA + H+  (cytosol)
   Genes: k141_23_37

12. 2-isopropylmalate hydratase, EC 4.2.1.33
   2-Isopropylmaleate + H2O <-> 3-Carboxy-3-hydroxy-4-methylpentanoate  (cytosol)
   Genes: k141_23_39 or k141_23_40 or (k141_23_39 and k141_23_40)

13. Valine-pyruvate aminotransferase, EC 2.6.1.66
   3-Methyl-2-oxobutanoate + L-Alanine <-> Pyruvate + L-Valine  (cytosol)
   Genes: k141_42_57

14. Acetolactate synthase, EC 2.2.1.6
   H+ + 2 Pyruvate -> (S)-2-Acetolactate + CO2  (cytosol)
   Genes: k141_178_4 or k141_178_8 or k141_23_34 or k141_23_35 or k141_66_131 or (k141_111_735 and k141_23_34) or (k141_178_4 and k141_178_5) or (k141_178_4 and k141_23_34) or (k141_23_34 and k141_23_35) or (k141_42_165 and k141_42_166)

15. Ketol-acid reductoisomerase (2,3-dihydroxy-3-methylbutanoate), EC 1.1.1.383, 1.1.1.86
   (R)-2,3-Dihydroxy-3-methylbutanoate + NADP+ <-> (S)-2-Acetolactate + H+ + NADPH  (cytosol)
   Genes: k141_178_10

16. Dihydroxy-acid dehydratase (2,3-dihydroxy-3-methylbutanoate), EC 4.2.1.9
   (R)-2,3-Dihydroxy-3-methylbutanoate -> 3-Methyl-2-oxobutanoate + H2O  (cytosol)
   Genes: k141_153_346 or k141_178_7

17. IBHH
   2 methylbutyraldehyde + NADH <-> H+ + Isobutanol + NAD+  (cytosol)
   Genes: k141_111_254 or k141_42_75

18. 3-isopropylmalate dehydrogenase, EC 1.1.1.85
   3-Carboxy-2-hydroxy-4-methylpentanoate + NAD+ -> 3-Carboxy-4-methyl-2-oxopentanoate + H+ + NADH  (cytosol)
   Genes: k141_111_435 or k141_23_38

19. 2-Oxo-4-methyl-3-carboxypentanoate decarboxylation, EC 1.1.1.85
   3-Carboxy-4-methyl-2-oxopentanoate + H+ -> 4-Methyl-2-oxopentanoate + CO2  (cytosol)
   Genes: k141_111_435 or k141_23_38 (can also be spontaneous)

20. 3-isopropylmalate dehydratase, EC 4.2.1.33
   3-Carboxy-2-hydroxy-4-methylpentanoate <-> 2-Isopropylmaleate + H2O  (cytosol)
   Genes: k141_23_39 or k141_23_40 or (k141_23_39 and k141_23_40)

21. Isovaleryl CoA synthetase
   3-Methylbutanoic acid + ATP + CoA -> AMP + Isovaleryl-CoA + Diphosphate  (cytosol)
   Genes: k141_153_160

22. Methylmalonate semialdehyde dehydrogenase, EC 1.2.1.27
   2-Methyl-3-oxopropanoate + CoA + NAD+ -> CO2 + NADH + Propanoyl-CoA  (cytosol)
   Genes: k141_66_195

23. L-threonine deaminase, EC 4.3.1.19
   L-Threonine -> 2-Oxobutanoate + Ammonium  (cytosol)
   Genes: k141_153_309 or k141_178_8 or k141_23_34 or k141_23_35 or k141_51_144 or k141_80_163

24. Isoleucine biosynthesi step i
   2-Oxobutanoate + Hydroxy ethyl Thiamin diphosphate -> (S)-2-Aceto-2-hydroxybutanoate + Thiamine diphosphate  (cytosol)
   Genes: (k141_178_4 and k141_178_5) or (k141_23_34 and k141_23_35) or (k141_42_165 and k141_42_166)

Genes: k141_111_831, k141_145_45, k141_178_4, k141_23_34, k141_23_35, k141_66_131, k141_111_735, k141_178_5, k141_42_165, k141_42_166, k141_178_8, k141_153_346, k141_178_7, k141_51_141, k141_111_254, k141_42_75, k141_111_475, k141_178_6, k141_111_435, k141_23_38, k141_23_39, k141_23_40, k141_23_37, k141_153_160, k141_178_10, k141_126_35, k141_66_195, k141_153_309, k141_51_144, k141_80_163, k141_42_57

Subsystem: Valine, leucine, and isoleucine metabolism